Glycine, serine and threonine metabolism in Bacillus amyloliquefaciens DSM 7 = ATCC 23350
Subsystem of KBase model GCF_000196735.1, a genome-scale metabolic model of Bacillus amyloliquefaciens DSM 7 = ATCC 23350. It holds 27 reactions and 32 genes.
The model file names no subsystems; reactions are grouped by the subsystem or pathway that their identifiers have in BiGG, VMH, KEGG or MetaCyc, so a group may be only a fragment of its pathway.

1. p-cumic alcohol:NAD+ oxidoreductase, EC 1.2.1.8
   H2O + NAD + Betaine aldehyde => NADH + 2 H+ + BET  (cytosol)
   Genes: BAMF_RS35100
   KEGG R02565

2. ATP:L-aspartate 4-phosphotransferase, EC 2.7.2.4
   ATP + L-Aspartate <=> ADP + 4-Phospho-L-aspartate  (cytosol)
   Genes: BAMF_RS29380 and BAMF_RS33875 and BAMF_RS22175
   KEGG R00480

3. L-Aspartate-4-semialdehyde:NADP+ oxidoreductase (phosphorylating), EC 1.2.1.11
   NADPH + H+ + 4-Phospho-L-aspartate => NADP + Phosphate + L-Aspartate4-semialdehyde  (cytosol)
   Genes: BAMF_RS29375
   KEGG R02291

4. L-Homoserine:NAD+ oxidoreductase, EC 1.1.1.3
   NAD + L-Homoserine <=> NADH + H+ + L-Aspartate4-semialdehyde  (cytosol)
   Genes: BAMF_RS35945
   KEGG R01773

5. L-Homoserine:NADP+ oxidoreductase, EC 1.1.1.3
   NADP + L-Homoserine <=> NADPH + H+ + L-Aspartate4-semialdehyde  (cytosol)
   Genes: BAMF_RS35945
   KEGG R01775

6. ATP:(R)-glycerate 3-phosphotransferase, EC 2.7.1.31
   ATP + Glycerate <=> ADP + H+ + 3-Phosphoglycerate  (cytosol)
   Genes: BAMF_RS20315 and BAMF_RS31150
   KEGG R01514

7. 3-Phospho-D-glycerate:NAD+ 2-oxidoreductase, EC 1.1.1.95
   NAD + 3-Phosphoglycerate <=> NADH + H+ + 3-Phosphonooxypyruvate  (cytosol)
   Genes: BAMF_RS31675
   KEGG R01513

8. 3-Phosphoserine:2-oxoglutarate aminotransferase, EC 2.6.1.52
   2-Oxoglutarate + phosphoserine <=> L-Glutamate + 3-Phosphonooxypyruvate  (cytosol)
   Genes: BAMF_RS26125
   KEGG R04173

9. glycine:oxygen oxidoreductase (deaminating), EC 1.4.3.19, 1.4.3.2, 1.4.3.3
   H2O + O2 + Glycine => NH3 + H2O2 + Glyoxalate  (cytosol)
   Genes: BAMF_RS26845
   KEGG R00366

10. p-Cumic alcohol:NADP+ oxidoreductase, EC 1.2.1.8
   H2O + NADP + Betaine aldehyde => NADPH + 2 H+ + BET  (cytosol)
   Genes: BAMF_RS35100
   KEGG R02566

11. D-Glycerate:NADP+ 2-oxidoreductase, EC 1.1.1.79, 1.1.1.81
   NADP + Glycerate <=> NADPH + H+ + Hydroxypyruvate  (cytosol)
   Genes: BAMF_RS37415
   KEGG R01392

12. L-Serine:pyruvate aminotransferase, EC 2.6.1.51
   Pyruvate + L-Serine <=> L-Alanine + Hydroxypyruvate  (cytosol)
   Genes: BAMF_RS36030
   KEGG R00585

13. D-Glycerate:NAD+ 2-oxidoreductase, EC 1.1.1.26, 1.1.1.29, 1.1.1.81
   NAD + Glycerate <=> NADH + H+ + Hydroxypyruvate  (cytosol)
   Genes: BAMF_RS37415
   KEGG R01388

14. ATP:L-homoserine O-phosphotransferase, EC 2.7.1.39
   ATP + L-Homoserine <=> ADP + H+ + O-Phospho-L-homoserine  (cytosol)
   Genes: BAMF_RS35935 and BAMF_RS23815
   KEGG R01771

15. O-phospho-L-homoserine phosphate-lyase (adding water;L-threonine-forming), EC 4.2.3.1, 4.2.99.2
   H2O + O-Phospho-L-homoserine => Phosphate + L-Threonine  (cytosol)
   Genes: BAMF_RS35940
   KEGG R01466

16. L-threonine ammonia-lyase (2-oxobutanoate-forming), EC 4.3.1.19
   L-Threonine => NH3 + 2-Oxobutyrate  (cytosol)
   Genes: BAMF_RS31060
   KEGG R00996

17. L-Threonine:NAD+ oxidoreductase, EC 1.1.1.103
   NAD + L-Threonine <=> NADH + H+ + L-2-Amino-acetoacetate  (cytosol)
   Genes: BAMF_RS29495
   KEGG R01465

18. Acetyl-CoA:glycine C-acetyltransferase, EC 2.3.1.29
   Acetyl-CoA + Glycine <=> CoA + L-2-Amino-acetoacetate  (cytosol)
   Genes: BAMF_RS29500
   KEGG R00371

19. O-phospho-L-serine phosphohydrolase, EC 3.1.3.3
   H2O + phosphoserine => Phosphate + L-Serine  (cytosol)
   Genes: BAMF_RS22680
   KEGG R00582

20. L-serine ammonia-lyase, EC 4.2.1.13, 4.3.1.17, 4.3.1.19
   L-Serine => NH3 + Pyruvate  (cytosol)
   Genes: BAMF_RS28930 and BAMF_RS28925
   KEGG R00220

21. 5,10-Methylenetetrahydrofolate:glycine hydroxymethyltransferase, EC 2.1.2.1
   H2O + Glycine + 5-10-Methylenetetrahydrofolate <=> L-Serine + Tetrahydrofolate  (cytosol)
   Genes: BAMF_RS33040 and BAMF_RS38460
   KEGG R00945

22. L-serine hydro-lyase [adding 1-C-(indol-3-yl)glycerol 3-phosphate; L-tryptophan and glyceraldehyde-3-phosphate-forming], EC 4.2.1.20
   L-Serine + Indoleglycerol phosphate => H2O + L-Tryptophan + Glyceraldehyde3-phosphate  (cytosol)
   Genes: BAMF_RS31475 and BAMF_RS31470
   KEGG R02722

23. S-aminomethyldihydrolipoylprotein:(6S)-tetrahydrofolate aminomethyltransferase (ammonia-forming), EC 2.1.2.10
   Tetrahydrofolate + S-Aminomethyldihydrolipoylprotein => NH3 + 5-10-Methylenetetrahydrofolate + Dihydrolipolprotein  (cytosol)
   Genes: BAMF_RS36425 and BAMF_RS32420
   KEGG R04125

24. dihydrolipoylprotein:NAD+ oxidoreductase, EC 1.8.1.4
   NAD + Dihydrolipolprotein <=> NADH + H+ + Lipoylprotein  (cytosol)
   Genes: BAMF_RS36425 or (BAMF_RS36425 and BAMF_RS32415 and BAMF_RS32410)
   KEGG R03815

25. glycine:lipoylprotein oxidoreductase (decarboxylating and acceptor-aminomethylating), EC 1.4.4.2
   Glycine + H+ + Lipoylprotein => CO2 + S-Aminomethyldihydrolipoylprotein  (cytosol)
   Genes: BAMF_RS32410 or BAMF_RS32415
   KEGG R03425

26. L-cystathionine cysteine-lyase (deaminating; 2-oxobutanoate-forming), EC 4.4.1.1
   H2O + Cystathionine => NH3 + L-Cysteine + 2-Oxobutyrate  (cytosol)
   Genes: BAMF_RS33280
   KEGG R01001

27. D-serine ammonia-lyase, EC 4.3.1.18
   D-Serine => NH3 + Pyruvate  (cytosol)
   Genes: BAMF_RS32000
   KEGG R00221